378_genome (pavan-kumar-s/community_modelling): avenanthramide biosynthesis
Organism: an organism or community that the file does not name
3 reactions and 2 genes.

1. L-phenylalanine ammonia-lyase (trans-cinnamate-forming) (rxn00495_c0), EC 4.3.1.23, 4.3.1.25
   L-Phenylalanine => NH3 + (E)-Cinnamate  (cytosol)
   Genes: NODE_3_398606_397170

2. S-Adenosyl-L-methionine:caffeoyl-CoA 3-O-methyltransferase (rxn01426_c0), EC 2.1.1.104
   S-Adenosyl-L-methionine + Caffeoyl-CoA <=> H+ + S-Adenosyl-homocysteine + Feruloyl-CoA  (cytosol)
   Genes: NODE_3_860954_860349

3. S-adenosyl-L-methionine:caffeoyl-CoA 3-O-methyltransferase (rxn04432_c0), EC 2.1.1.104
   S-Adenosyl-L-methionine + 5-Hydroxyferuloyl-CoA <=> 2 H+ + S-Adenosyl-homocysteine + Sinapoyl-CoA  (cytosol)
   Genes: NODE_3_860954_860349

Genes: NODE_3_398606_397170, NODE_3_860954_860349